Cardiolipin Biosynthesis CL(18:4(6Z,9Z,12Z,15Z)/16:0/20:3(11Z,14Z,17Z)/22:5(7Z,10Z,13Z,16Z,19Z)) (SMP0219169)

Organism: Homo sapiens
Category: Metabolite Pathway / Metabolic

Description:
Cardiolipin (CL) is an important component of the inner mitochondrial membrane where it constitutes about 20% of the total lipid composition. It is essential for the optimal function of numerous enzymes that are involved in mitochondrial energy metabolism (Wikipedia). Cardiolipin biosynthesis occurs mainly in the mitochondria, but there also exists an alternative synthesis route for CDP-diacylglycerol that takes place in the endoplasmic reticulum. This second route may supplement this pathway. All membrane-localized enzymes are coloured dark green in the image. First, dihydroxyacetone phosphate (or glycerone phosphate) from glycolysis is used by the cytosolic enzyme glycerol-3-phosphate dehydrogenase [NAD(+)] to synthesize sn-glycerol 3-phosphate. Second, the mitochondrial outer membrane enzyme glycerol-3-phosphate acyltransferase esterifies an acyl-group to the sn-1 position of sn-glycerol 3-phosphate to form 1-acyl-sn-glycerol 3-phosphate (lysophosphatidic acid or LPA). Third, the enzyme 1-acyl-sn-glycerol-3-phosphate acyltransferase converts LPA into phosphatidic acid (PA or 1,2-diacyl-sn-glycerol 3-phosphate) by esterifying an acyl-group to the sn-2 position of the glycerol backbone. PA is then transferred to the inner mitochondrial membrane to continue cardiolipin synthesis. Fourth, magnesium-dependent phosphatidate cytidylyltransferase catalyzes the conversion of PA into CDP-diacylglycerol. Fifth, CDP-diacylglycerol--glycerol-3-phosphate 3-phosphatidyltransferase synthesizes phosphatidylglycerophosphate (PGP). Sixth, phosphatidylglycerophosphatase and protein-tyrosine phosphatase dephosphorylates PGP to form phosphatidylglycerol (PG). Last, cardiolipin synthase catalyzes the synthesis of cardiolipin by transferring a phosphatidyl group from a second CDP-diacylglycerol to PG. It requires a divalent metal cation cofactor.

References:
PMID 16678169, PMID 21173190, PMID 22409430, PMID 16460752, PMID 24549054, PMID 7772607, PMID 14702039, PMID 17974005